One subsystem of 1950623.0 (lanl/friendlyNets), a genome-scale metabolic model of Bacteroidales bacterium UBA5342: 107 reactions and 58 genes.
The model file names no subsystems; reactions are grouped by the subsystem or pathway that their identifiers have in BiGG, VMH, KEGG or MetaCyc, so a group may be only a fragment of its pathway.

1. ADNt2r
   H+ [extracellular space] + Adenosine [extracellular space] <=> Adenosine [cytosol] + H+ [cytosol]
   Genes: MDA3821779.1

2. Transport of dicarboxylates, extracellular, EC 2.A.56.-.-
   Fumarate [extracellular space] + H+ [extracellular space] <=> Fumarate [cytosol] + H+ [cytosol]
   Genes: MDA3822012.1

3. hydrogenase (ubiquinone-8: 2 protons) (periplasm), EC 1.18.99.1
   H2 [cytosol] + Ubiquinone-8 [cytosol] + 2 H+ [cytosol] => Ubiquinol-8 [cytosol] + 2 H+ [extracellular space]
   Genes: MDA3821933.1 or MDA3823630.1

4. Transport of succinate, extracellular, EC 2.A.56.-.-
   Succinate [extracellular space] + H+ [extracellular space] <=> Succinate [cytosol] + H+ [cytosol]
   Genes: MDA3822012.1

5. oligopeptide-transporting ATPase, EC 3.6.3.23, 3.A.1.5.-
   L-alanylglycine [extracellular space] + H2O [cytosol] + ATP [cytosol] => L-alanylglycine [cytosol] + ADP [cytosol] + Phosphate [cytosol] + H+ [cytosol]
   Genes: MDA3822287.1

6. deoxyuridine transport in via proton symport (periplasm)
   Deoxyuridine [extracellular space] + H+ [extracellular space] <=> Deoxyuridine [cytosol] + H+ [cytosol]
   Genes: MDA3821779.1

7. Dipeptide transport via ABC system (ala-thr), EC 3.A.1.5.-
   ala-L-Thr-L [extracellular space] + H2O [cytosol] + ATP [cytosol] => ala-L-Thr-L [cytosol] + ADP [cytosol] + Phosphate [cytosol] + H+ [cytosol]
   Genes: MDA3822287.1

8. phosphate ABC transporter permease protein
   PPi [cytosol] + H+ [cytosol] => PPi [extracellular space] + H+ [extracellular space]
   Genes: MDA3821604.1

9. Dipeptide transport via ABC system (ala-glu), EC 3.A.1.5.-
   ala-L-glu-L [extracellular space] + H2O [cytosol] + ATP [cytosol] => ala-L-glu-L [cytosol] + ADP [cytosol] + Phosphate [cytosol] + H+ [cytosol]
   Genes: MDA3822287.1

10. salicin transport via PEP:Pyr PTS
   Salicin [extracellular space] + Phosphoenolpyruvate [cytosol] <=> Salicin-6P [cytosol] + Pyruvate [cytosol]
   Genes: MDA3821947.1 or MDA3821686.1

11. D-glucosamine transport via PEP:Pyr PTS
   GLUM [extracellular space] + Phosphoenolpyruvate [cytosol] <=> D-Glucosamine phosphate [cytosol] + Pyruvate [cytosol]
   Genes: MDA3821947.1 or MDA3821686.1

12. D-fructose transport via PEP:Pyr PTS
   D-Fructose [extracellular space] + Phosphoenolpyruvate [cytosol] <=> D-fructose-1-phosphate [cytosol] + Pyruvate [cytosol]
   Genes: MDA3821947.1 or MDA3821686.1

13. mannitol transport via PEP:Pyr PTS
   D-Mannitol [extracellular space] + Phosphoenolpyruvate [cytosol] <=> D-mannitol-1-phosphate [cytosol] + Pyruvate [cytosol]
   Genes: MDA3821947.1 or MDA3821686.1

14. maltose transport via PEP:Pyr PTS
   Maltose [extracellular space] + Phosphoenolpyruvate [cytosol] <=> maltose-6-phosphate [cytosol] + Pyruvate [cytosol]
   Genes: MDA3821947.1 or MDA3821686.1

15. sucrose transport via PEP:Pyr PTS
   Sucrose [extracellular space] + Phosphoenolpyruvate [cytosol] <=> 6-Phosphosucrose [cytosol] + Pyruvate [cytosol]
   Genes: MDA3821947.1 or MDA3821686.1

16. Galactitol transport via PEP:Pyr PTS
   Dulcose [extracellular space] + Phosphoenolpyruvate [cytosol] <=> Galactitol 1-phosphate [cytosol] + Pyruvate [cytosol]
   Genes: MDA3821947.1 or MDA3821686.1

17. N-Acetyl-D-glucosamine transport via PEP:Pyr PTS
   N-Acetyl-D-glucosamine [extracellular space] + Phosphoenolpyruvate [cytosol] <=> N-Acetyl-D-glucosamine 6-phosphate [cytosol] + Pyruvate [cytosol]
   Genes: MDA3821947.1 or MDA3821686.1

18. arbutin transport via PEP:Pyr PTS
   Ursin [extracellular space] + Phosphoenolpyruvate [cytosol] <=> Arbutin-6P [cytosol] + Pyruvate [cytosol]
   Genes: MDA3821947.1 or MDA3821686.1

19. D-sorbitol transport via PEP:Pyr PTS (periplasm)
   Sorbitol [extracellular space] + Phosphoenolpyruvate [cytosol] <=> Sorbitol 6-phosphate [cytosol] + Pyruvate [cytosol]
   Genes: MDA3821947.1 or MDA3821686.1

20. D-mannose transport via PEP:Pyr PTS
   D-Mannose [extracellular space] + Phosphoenolpyruvate [cytosol] <=> D-mannose-6-phosphate [cytosol] + Pyruvate [cytosol]
   Genes: MDA3821947.1 or MDA3821686.1

21. D-glucose transport via PEP:Pyr PTS
   D-Glucose [extracellular space] + Phosphoenolpyruvate [cytosol] <=> Pyruvate [cytosol] + D-glucose-6-phosphate [cytosol]
   Genes: MDA3821947.1 or MDA3821686.1

22. trehalose transport via PEP:Pyr PTS
   TRHL [extracellular space] + Phosphoenolpyruvate [cytosol] <=> Pyruvate [cytosol] + Trehalose 6-phosphate [cytosol]
   Genes: MDA3821947.1 or MDA3821686.1

23. Cob(1)alamin transport via ABC system (periplasm), EC 3.6.3.33
   Cbl [extracellular space] + H2O [cytosol] + ATP [cytosol] => Cbl [cytosol] + ADP [cytosol] + Phosphate [cytosol] + H+ [cytosol]
   Genes: MDA3821552.1 or MDA3821600.1 or MDA3821551.1

24. INSt2r
   Inosine [extracellular space] + H+ [extracellular space] <=> H+ [cytosol] + Inosine [cytosol]
   Genes: MDA3821779.1

25. Transport of cytidine, extracellular
   Cytidine [extracellular space] + H+ [extracellular space] <=> H+ [cytosol] + Cytidine [cytosol]
   Genes: MDA3821779.1

26. nonpolar-amino-acid-transporting ATPase, EC 3.6.3.22
   L-Leucine [extracellular space] + H2O [cytosol] + ATP [cytosol] => L-Leucine [cytosol] + ADP [cytosol] + Phosphate [cytosol] + H+ [cytosol]
   Genes: MDA3822738.1

27. Transport of thymidine, extracellular
   Thymidine [extracellular space] + H+ [extracellular space] <=> Thymidine [cytosol] + H+ [cytosol]
   Genes: MDA3821779.1

28. L-arabinose transport via proton symport
   L-Arabinose [extracellular space] + H+ [extracellular space] <=> L-Arabinose [cytosol] + H+ [cytosol]
   Genes: MDA3822021.1

29. chromate transport out via proton antiport, EC 2.A.51.-.-
   chromate [cytosol] + H+ [extracellular space] <=> chromate [extracellular space] + H+ [cytosol]
   Genes: MDA3822418.1

30. oligopeptide-transporting ATPase, EC 3.6.3.23, 3.A.1.5.-
   Cys-Gly [extracellular space] + H2O [cytosol] + ATP [cytosol] => Cys-Gly [cytosol] + ADP [cytosol] + Phosphate [cytosol] + H+ [cytosol]
   Genes: MDA3822287.1 or MDA3823006.1

31. Ammonia transport via diffusion
   NH3 [extracellular space] <=> NH3 [cytosol]
   Genes: MDA3823409.1 or MDA3821503.1

32. arginine/ornithine antiporter (periplasm)
   L-Arginine [extracellular space] + Ornithine [cytosol] <=> Ornithine [extracellular space] + L-Arginine [cytosol]
   Genes: MDA3821808.1 or MDA3821807.1

33. potassium irreversible transport via proton symporter, EC 2.A.37.-.-
   K+ [extracellular space] + H+ [extracellular space] <=> K+ [cytosol] + H+ [cytosol]
   Genes: MDA3821399.1 or MDA3821398.1

34. NMN permease (periplasm)
   Nicotinamide ribonucleotide [extracellular space] <=> Nicotinamide ribonucleotide [cytosol]
   Genes: MDA3822035.1

35. oligopeptide-transporting ATPase, EC 3.6.3.23, 3.A.1.5.-
   Gly-Met [extracellular space] + H2O [cytosol] + ATP [cytosol] => Gly-Met [cytosol] + ADP [cytosol] + Phosphate [cytosol] + H+ [cytosol]
   Genes: MDA3822287.1

36. phosphate-transporting ATPase, EC 3.6.3.27, 3.A.1.7.-, 7.3.2.1
   Phosphate [extracellular space] + H2O [cytosol] + ATP [cytosol] => ADP [cytosol] + 2 Phosphate [cytosol] + H+ [cytosol]
   Genes: MDA3822361.1

37. cytochrome oxidase bo3 (ubiquinol-8: 2.5 protons)
   0.5 O2 [cytosol] + 2.5 H+ [cytosol] + Ubiquinol-8 [cytosol] => H2O [cytosol] + 2.5 H+ [extracellular space] + Ubiquinone-8 [cytosol]
   Genes: (MDA3823629.1 and (MDA3821933.1 or MDA3823630.1)) or MDA3822668.1

38. Transport of deoxyadenosine, extracellular
   Deoxyadenosine [extracellular space] + H+ [extracellular space] <=> Deoxyadenosine [cytosol] + H+ [cytosol]
   Genes: MDA3821779.1

39. zinc transport via ABC system, EC 3.A.1.15.-, 7.2.2.s
   Zn2+ [extracellular space] + H2O [cytosol] + ATP [cytosol] => Zn2+ [cytosol] + ADP [cytosol] + Phosphate [cytosol] + H+ [cytosol]
   Genes: MDA3822905.1 or MDA3822904.1 or MDA3822906.1

40. Uridine permease
   Uridine [extracellular space] + H+ [extracellular space] <=> H+ [cytosol] + Uridine [cytosol]
   Genes: MDA3821779.1

41. oligopeptide-transporting ATPase, EC 3.6.3.23, 3.A.1.5.-
   ala-L-asp-L [extracellular space] + H2O [cytosol] + ATP [cytosol] => ala-L-asp-L [cytosol] + ADP [cytosol] + Phosphate [cytosol] + H+ [cytosol]
   Genes: MDA3822287.1

42. Transport of deoxycytidine, extracellular
   Deoxycytidine [extracellular space] + H+ [extracellular space] <=> H+ [cytosol] + Deoxycytidine [cytosol]
   Genes: MDA3821779.1

43. Gly-Phe ABC transporters, EC 3.A.1.5.-
   Gly-Phe [extracellular space] + H2O [cytosol] + ATP [cytosol] => ADP [cytosol] + Phosphate [cytosol] + H+ [cytosol] + Gly-Phe [cytosol]
   Genes: MDA3822287.1

44. D-xylose transport in via proton symport
   Xylose [extracellular space] + H+ [extracellular space] <=> Xylose [cytosol] + H+ [cytosol]
   Genes: MDA3822021.1 or MDA3823493.1 or MDA3823938.1

45. formate dehydrogenase (quinone-8: 2 protons), EC 1.2.2.1
   Formate [cytosol] + 3 H+ [cytosol] + Ubiquinone-8 [cytosol] => CO2 [cytosol] + 2 H+ [extracellular space] + Ubiquinol-8 [cytosol]
   Genes: MDA3821853.1

46. Gly-Cys ABC transporters, EC 3.A.1.5.-
   Gly-Cys [extracellular space] + H2O [cytosol] + ATP [cytosol] => ADP [cytosol] + Phosphate [cytosol] + H+ [cytosol] + Gly-Cys [cytosol]
   Genes: MDA3822287.1 or MDA3824312.1

47. deoxyguanosine transport in via proton symport (periplasm)
   Deoxyguanosine [extracellular space] + H+ [extracellular space] <=> H+ [cytosol] + Deoxyguanosine [cytosol]
   Genes: MDA3821779.1

48. NADH dehydrogenase (ubiquinone-8 & 3.5 protons), EC 1.6.5.3
   NADH [cytosol] + 4.5 H+ [cytosol] + Ubiquinone-8 [cytosol] <=> NAD [cytosol] + 3.5 H+ [extracellular space] + Ubiquinol-8 [cytosol]
   Genes: MDA3822009.1 and MDA3822011.1 and MDA3822008.1 and (MDA3821454.1 or MDA3823945.1) and MDA3822010.1 and MDA3823946.1

49. oligopeptide-transporting ATPase, EC 3.6.3.23, 3.A.1.5.-
   Gly-Gln [extracellular space] + H2O [cytosol] + ATP [cytosol] => ADP [cytosol] + Phosphate [cytosol] + H+ [cytosol] + Gly-Gln [cytosol]
   Genes: MDA3822287.1

50. deoxyinosine transport in via proton symport (periplasm)
   Deoxyinosine [extracellular space] + H+ [extracellular space] <=> Deoxyinosine [cytosol] + H+ [cytosol]
   Genes: MDA3821779.1

51. ATP phosphohydrolase (vitamin B12-importing), EC 3.6.3.33
   Vitamin B12r [extracellular space] + H2O [cytosol] + ATP [cytosol] => Vitamin B12r [cytosol] + ADP [cytosol] + Phosphate [cytosol] + H+ [cytosol]
   Genes: MDA3821600.1

52. D-galactose transport in via proton symport
   Galactose [extracellular space] + H+ [extracellular space] <=> H+ [cytosol] + Galactose [cytosol]
   Genes: MDA3822021.1

53. glycine transport in via sodium symport (periplasm)
   Glycine [extracellular space] + Na+ [extracellular space] <=> Na+ [cytosol] + Glycine [cytosol]
   Genes: MDA3821681.1

54. monosaccharide-transporting ATPase, EC 3.6.3.17
   Thyminose [extracellular space] + H2O [cytosol] + ATP [cytosol] => Thyminose [cytosol] + ADP [cytosol] + Phosphate [cytosol] + H+ [cytosol]
   Genes: MDA3821134.1

55. Maltose-ABC transport, EC 3.6.3.18, 3.6.3.19, 3.A.1.1.-
   H2O [cytosol] + ATP [cytosol] + Maltose [extracellular space] => ADP [cytosol] + Phosphate [cytosol] + H+ [cytosol] + Maltose [cytosol]
   Genes: MDA3822189.1 or MDA3823700.1 or MDA3823229.1 or MDA3822190.1

56. Inorganic phosphate transporter, EC 2.A.20.-.-
   Phosphate [cytosol] + H+ [cytosol] => Phosphate [extracellular space] + H+ [extracellular space]
   Genes: MDA3821604.1

57. Gly-Try ABC transporters, EC 3.A.1.5.-
   Gly-Tyr [extracellular space] + H2O [cytosol] + ATP [cytosol] => ADP [cytosol] + Phosphate [cytosol] + H+ [cytosol] + Gly-Tyr [cytosol]
   Genes: MDA3822287.1

58. Proton sodium antiport
   H+ [cytosol] + Na+ [extracellular space] <=> H+ [extracellular space] + Na+ [cytosol]
   Genes: MDA3822474.1 or MDA3822054.1

59. chloride (Cl-1) transport via diffusion (extracellular to periplasm)
   Cl- [cytosol] <=> Cl- [extracellular space]
   Genes: MDA3823207.1 or MDA3823207.1

60. oligopeptide-transporting ATPase, EC 3.6.3.23, 3.A.1.5.-
   Ala-Leu [extracellular space] + H2O [cytosol] + ATP [cytosol] => ADP [cytosol] + Phosphate [cytosol] + H+ [cytosol] + Ala-Leu [cytosol]
   Genes: MDA3822287.1

61. oligopeptide-transporting ATPase, EC 3.6.3.23
   gly-asp-L [extracellular space] + H2O [cytosol] + ATP [cytosol] => ADP [cytosol] + Phosphate [cytosol] + H+ [cytosol] + gly-asp-L [cytosol]
   Genes: MDA3822287.1

62. phosphate transport in/out via three Na+ symporter, EC 2.A.58.-.-
   Phosphate [extracellular space] + 3 Na+ [extracellular space] <=> Phosphate [cytosol] + 3 Na+ [cytosol]
   Genes: MDA3822276.1

63. cytochrome oxidase bd (menaquinol-8: 2 protons) (periplasm)
   0.5 O2 [cytosol] + 2 H+ [cytosol] + Menaquinol 8 [cytosol] => H2O [cytosol] + 2 H+ [extracellular space] + Menaquinone 8 [cytosol]
   Genes: MDA3822668.1 or MDA3823629.1 or MDA3821933.1 or MDA3823630.1

64. Dipeptide transport via ABC system (gly-pro-L), EC 3.A.1.5.-
   gly-pro-L [extracellular space] + H2O [cytosol] + ATP [cytosol] => ADP [cytosol] + Phosphate [cytosol] + H+ [cytosol] + gly-pro-L [cytosol]
   Genes: MDA3822287.1

65. sulfate transport in via proton symport, EC 2.A.53.-.-
   Sulfate [extracellular space] + H+ [extracellular space] <=> Sulfate [cytosol] + H+ [cytosol]
   Genes: MDA3821698.1

66. Gly-Leu ABC transporters, EC 3.A.1.5.-
   Gly-Leu [extracellular space] + H2O [cytosol] + ATP [cytosol] => ADP [cytosol] + Phosphate [cytosol] + H+ [cytosol] + Gly-Leu [cytosol]
   Genes: MDA3822287.1

67. nonpolar-amino-acid-transporting ATPase, EC 3.6.3.22
   L-Isoleucine [extracellular space] + H2O [cytosol] + ATP [cytosol] => ADP [cytosol] + Phosphate [cytosol] + H+ [cytosol] + L-Isoleucine [cytosol]
   Genes: MDA3822738.1

68. Biotin ABC transporter
   BIOT [extracellular space] + H2O [cytosol] + ATP [cytosol] => BIOT [cytosol] + ADP [cytosol] + Phosphate [cytosol] + H+ [cytosol]
   Genes: MDA3821453.1

69. potassium transport out via proton antiport, EC 2.A.37.-.-
   H+ [extracellular space] + K+ [cytosol] <=> H+ [cytosol] + K+ [extracellular space]
   Genes: MDA3824306.1 or MDA3824057.1

70. Vitamin ABC transport
   Vitamin B12 [extracellular space] + H2O [cytosol] + ATP [cytosol] => Vitamin B12 [cytosol] + ADP [cytosol] + Phosphate [cytosol] + H+ [cytosol]
   Genes: MDA3821552.1 or MDA3821551.1 or MDA3821600.1

71. Dipeptide transport via ABC system (gly-glu)
   gly-glu-L [extracellular space] + H2O [cytosol] + ATP [cytosol] => ADP [cytosol] + Phosphate [cytosol] + H+ [cytosol] + gly-glu-L [cytosol]
   Genes: MDA3822287.1

72. oligopeptide-transporting ATPase, EC 3.6.3.23, 3.A.1.5.-
   Ala-Gln [extracellular space] + H2O [cytosol] + ATP [cytosol] => ADP [cytosol] + Phosphate [cytosol] + H+ [cytosol] + Ala-Gln [cytosol]
   Genes: MDA3822287.1

73. Dipeptide transport via ABC system (met-ala), EC 3.A.1.5.-
   met-L-ala-L [extracellular space] + H2O [cytosol] + ATP [cytosol] => ADP [cytosol] + Phosphate [cytosol] + H+ [cytosol] + met-L-ala-L [cytosol]
   Genes: MDA3822287.1

74. nonpolar-amino-acid-transporting ATPase, EC 3.6.3.22
   L-Valine [extracellular space] + H2O [cytosol] + ATP [cytosol] => ADP [cytosol] + Phosphate [cytosol] + H+ [cytosol] + L-Valine [cytosol]
   Genes: MDA3822738.1

75. Dipeptide transport via ABC system (gly-asn), EC 3.A.1.5.-
   gly-asn-L [extracellular space] + H2O [cytosol] + ATP [cytosol] => gly-asn-L [cytosol] + ADP [cytosol] + Phosphate [cytosol] + H+ [cytosol]
   Genes: MDA3822287.1

76. Potassium uptake, EC 1.A.1.-.-
   K+ [extracellular space] <=> K+ [cytosol]
   Genes: MDA3821119.1 or MDA3823066.1

77. oligopeptide-transporting ATPase, EC 3.6.3.23, 3.A.1.5.-
   Ala-His [extracellular space] + H2O [cytosol] + ATP [cytosol] => ADP [cytosol] + Phosphate [cytosol] + H+ [cytosol] + Ala-His [cytosol]
   Genes: MDA3822287.1

78. L-rhamnose transport via proton symport
   L-Rhamnose [extracellular space] + H+ [extracellular space] <=> H+ [cytosol] + L-Rhamnose [cytosol]
   Genes: MDA3823021.1

79. Adenosylcobalamin transport via ABC system (periplasm), EC 3.6.3.33
   Calomide [extracellular space] + H2O [cytosol] + ATP [cytosol] => ADP [cytosol] + Phosphate [cytosol] + H+ [cytosol] + Calomide [cytosol]
   Genes: MDA3821552.1 or MDA3821600.1 or MDA3821551.1

80. D-alanyl-D-alanine (DalaDala) transport via ABC system (periplasm), EC 3.6.3.23
   Ala-Ala [extracellular space] + H2O [cytosol] + ATP [cytosol] => ADP [cytosol] + Phosphate [cytosol] + H+ [cytosol] + Ala-Ala [cytosol]
   Genes: MDA3823006.1

81. TRANS-RXN-213.ce
   Oxalate [extracellular space] + Formate [cytosol] <=> Formate [extracellular space] + Oxalate [cytosol]
   Genes: MDA3821855.1

82. H2Ot5
   H2O [cytosol] => H2O [extracellular space]

83. Mg2+-importing ATPase, EC 3.6.3.2, 7.2.2.m
   Mg [extracellular space] + H2O [cytosol] + ATP [cytosol] => Mg [cytosol] + ADP [cytosol] + Phosphate [cytosol] + H+ [cytosol]

84. ATP phosphohydrolase (ferric-ion-transporting), EC 3.6.3.30, 7.2.2.e
   fe3 [extracellular space] + H2O [cytosol] + ATP [cytosol] => fe3 [cytosol] + ADP [cytosol] + Phosphate [cytosol] + H+ [cytosol]

85. O2 transport via diffusion
   O2 [extracellular space] <=> O2 [cytosol]

86. CO2 transporter via diffusion
   CO2 [extracellular space] <=> CO2 [cytosol]

87. CoA transporter
   CoA [extracellular space] => CoA [cytosol]

88. calcium transport in/out via proton antiporter, EC 2.A.19.-.-
   Ca2+ [extracellular space] + H+ [cytosol] => Ca2+ [cytosol] + H+ [extracellular space]

89. Copper transport via ABC system
   H2O [cytosol] + ATP [cytosol] + Cu2+ [extracellular space] => ADP [cytosol] + Phosphate [cytosol] + Cu2+ [cytosol] + H+ [cytosol]

90. Transport of 7,8-diaminononanoate, extracellular
   7-8-Diaminononanoate [cytosol] + H+ [cytosol] => H+ [extracellular space] + 7-8-Diaminononanoate [extracellular space]

91. Heme transport via ABC system
   H2O [cytosol] + ATP [cytosol] + Heme [extracellular space] => ADP [cytosol] + Phosphate [cytosol] + Heme [cytosol] + H+ [cytosol]

92. Thiamine transporter
   H+ [extracellular space] + Thiamin [extracellular space] => Thiamin [cytosol] + H+ [cytosol]

93. L-tryptophan transport in via proton symport, EC 2.A.3.1.-
   L-Tryptophan [extracellular space] + H+ [extracellular space] => L-Tryptophan [cytosol] + H+ [cytosol]

94. Tetradecanoate transport via proton symport
   H+ [extracellular space] + Myristic acid [extracellular space] => H+ [cytosol] + Myristic acid [cytosol]

95. cobalt (Co+2) transport via diffusion (extracellular to periplasm)
   Co2+ [extracellular space] => Co2+ [cytosol]

96. Transport of 8-amino-7-oxononanoate, extracellular
   H+ [extracellular space] + 8-Amino-7-oxononanoate [extracellular space] => H+ [cytosol] + 8-Amino-7-oxononanoate [cytosol]

97. ABC-type manganese permease complex, EC 3.6.3.35, 3.A.1.15.-, 7.2.2.c
   H2O [cytosol] + ATP [cytosol] + Mn2+ [extracellular space] => ADP [cytosol] + Phosphate [cytosol] + Mn2+ [cytosol] + H+ [cytosol]

98. folate transport via proton simport
   H+ [extracellular space] + Folate [extracellular space] => H+ [cytosol] + Folate [cytosol]

99. 1,2 diacylglycerol transport via flipping (periplasm to cytoplasm, n-C18:0)
   1,2-Diacyl-sn-glycerol dioctadecanoyl [extracellular space] => 1,2-Diacyl-sn-glycerol dioctadecanoyl [cytosol]

100. TRANS-RXNAVI-26732
   H2O [cytosol] + ATP [cytosol] + Glycerol [extracellular space] => ADP [cytosol] + Phosphate [cytosol] + H+ [cytosol] + Glycerol [cytosol]

101. magnesium (Mg+2) transport in/out via proton antiport (periplasm)
   2 H+ [cytosol] + Mg [extracellular space] => 2 H+ [extracellular space] + Mg [cytosol]

102. TRANS-RXNBWI-115525
   H+ [cytosol] + fe3 [extracellular space] => H+ [extracellular space] + fe3 [cytosol]

103. Butyrate_exchange
   Butyrate [extracellular space] => Butyrate [cytosol]

104. iron (II) transport via diffusion (extracellular to periplasm)
   Fe2+ [cytosol] <=> Fe2+ [extracellular space]
   Genes: MDA3823542.1

105. Transport of Fe2+
   H+ [extracellular space] + Fe2+ [extracellular space] => H+ [cytosol] + Fe2+ [cytosol]

106. monosaccharide-transporting ATPase, EC 3.6.3.17
   D-Ribose [extracellular space] + H2O [cytosol] + ATP [cytosol] => ADP [cytosol] + Phosphate [cytosol] + H+ [cytosol] + D-Ribose [cytosol]
   Genes: MDA3821134.1

107. D-ribose transport out via ABC system, EC 3.A.1.2.-
   H2O [cytosol] + ATP [cytosol] + D-Ribose [cytosol] => ADP [cytosol] + Phosphate [cytosol] + H+ [cytosol] + D-Ribose [extracellular space]
   Genes: MDA3821134.1

Subsystem: Transport